BW25113 (Rodri-rf/Metabolic_engineering_weird_tests): Citric Acid Cycle
Organism: Escherichia coli str. K-12 substr. MG1655
14 reactions and 22 genes.
The model file names no subsystems; reactions are grouped by the subsystem or pathway that their identifiers have in BiGG, VMH, KEGG or MetaCyc, so a group may be only a fragment of its pathway.

1. Fumarate reductase, EC 1.3.99.1
   2-Demethylmenaquinol 8 + Fumarate => 2-Demethylmenaquinone 8 + Succinate  (cytosol)
   Genes: frdC [b4152] and frdD [b4151] and frdB [b4153] and frdA [b4154]
   MetaNetX MNXR99639

2. Succinyl-CoA synthetase (ADP-forming), EC 6.2.1.5
   ATP + CoA + Succinate <=> ADP + Phosphate + Succinyl-CoA  (cytosol)
   Genes: sucD [b0729] and sucC [b0728]
   Rhea 17664, 17663; KEGG R00405; MetaNetX MNXR104635

3. Fumarase, EC 4.2.1.2
   Fumarate + H2O <=> L-Malate  (cytosol)
   Genes: fumA [b1612] or fumB [b4122] or fumC [b1611]
   Rhea 12463, 12461; KEGG R01082; MetaNetX MNXR99705

4. Malate dehydrogenase, EC 1.1.1.37, 1.1.1.299
   L-Malate + NAD+ <=> H+ + NADH + Oxaloacetate  (cytosol)
   Genes: mdh [b3236]
   Rhea 21432, 21433; KEGG R00342; MetaNetX MNXR101439

5. Citrate synthase, EC 2.3.3.16, 2.3.3.1, 2.3.3.3
   Acetyl-CoA + H2O + Oxaloacetate => Citrate + CoA + H+  (cytosol)
   Genes: gltA [b0720]
   Rhea 16847, 16846; KEGG R00351; MetaNetX MNXR96920

6. Citrate lyase, EC 4.1.3.6
   Citrate => Acetate + Oxaloacetate  (cytosol)
   Genes: citX [b0614] and citD [b0617] and citE [b0616] and citF [b0615]
   Rhea 10763, 10762; KEGG R00362; MetaNetX MNXR96731

7. Aconitase (half-reaction A, Citrate hydro-lyase), EC 4.2.1.3
   Citrate <=> Cis-Aconitate + H2O  (cytosol)
   Genes: acnB [b0118] or acnA [b1276]
   Rhea 10230, 10229; KEGG R01325; MetaNetX MNXR95386

8. Aconitase (half-reaction B, Isocitrate hydro-lyase), EC 4.2.1.3
   Cis-Aconitate + H2O <=> Isocitrate  (cytosol)
   Genes: acnB [b0118] or acnA [b1276]
   Rhea 22145, 22144; KEGG R01900; MetaNetX MNXR95387

9. Isocitrate dehydrogenase (NADP), EC 1.1.1.42
   Isocitrate + NADP+ <=> 2-Oxoglutarate + CO2 + NADPH  (cytosol)
   Genes: icd [b1136]
   Rhea 19629, 19630; KEGG R00267; MetaNetX MNXR100781

10. 2-Oxogluterate dehydrogenase, EC 1.2.1.52, 2.3.1.61, 1.8.1.4, 1.2.4.2
   2-Oxoglutarate + CoA + NAD+ => CO2 + NADH + Succinyl-CoA  (cytosol)
   Genes: sucB [b0727] and lpd [b0116] and sucA [b0726]
   Rhea 27789, 27788; KEGG R08549; MetaNetX MNXR95655

11. Malate dehydrogenase (menaquinone 8 as acceptor)
   L-Malate + Menaquinone 8 => Menaquinol 8 + Oxaloacetate  (cytosol)
   Genes: mqo [b2210]
   Rhea 29090, 29089; MetaNetX MNXR101441

12. Fumarate reductase
   Fumarate + Menaquinol 8 => Menaquinone 8 + Succinate  (cytosol)
   Genes: frdC [b4152] and frdD [b4151] and frdB [b4153] and frdA [b4154]
   Rhea 29216, 29215; MetaNetX MNXR99637

13. Malate dehydrogenase (ubiquinone 8 as acceptor)
   L-Malate + Ubiquinone-8 => Oxaloacetate + Ubiquinol-8  (cytosol)
   Genes: mqo [b2210]
   Rhea 29084, 29086; MetaNetX MNXR101440

14. Malate oxidase, EC 1.1.5.4
   L-Malate + O2 => Hydrogen peroxide + Oxaloacetate  (cytosol)
   Rhea 10513, 10512; KEGG R00360; MetaNetX MNXR101715